Model Exported from COBRA Toolbox (emilpaulitz/PCM): Propanoate metabolism
Organism: an organism or community that the file does not name
9 reactions and 18 genes.

1. enzyme N6-(dihydrolipoyl)lysine:NAD+ oxidoreductase (R07618), EC 1.8.1.4
   NAD+ + Enzyme N6-(dihydrolipoyl)lysine <-> NADH + H+, proton + Enzyme N6-(lipoyl)lysine  (chloroplast)
   Genes: lcl_NC_052616.1_prot_XP_010042063.2_3636 and lcl_NC_052614.1_prot_XP_010024830.2_2588 and lcl_NC_052615.1_prot_XP_010053589.1_2115 and (lcl_NC_052614.1_prot_XP_010047334.2_529 or lcl_NC_052614.1_prot_XP_010049196.2_3433)

2. Propionyladenylate:CoA propionyltransferase (R00926), EC 6.2.1.1
   CoA + 2 H+, proton + Propionyladenylate <-> Adenosine 5-monophosphate + Propanoyl-CoA  (chloroplast)
   Genes: LOC104423091 or lcl_NC_052618.1_prot_XP_010066386.2_1958 or lcl_NC_052618.1_prot_XP_039172988.1_1959

3. propanoyl-CoA:NADP+ 2-oxidoreductase; (R00919), EC 1.3.1.84
   NADP+ + Propanoyl-CoA -> NADPH + H+, proton + Propenoyl-CoA  (chloroplast)
   Genes: lcl_NC_052613.1_prot_XP_010029889.2_565
   Note: Evidence and GPR from Uniprot or BRENDA

4. ATP:propanoate adenylyltransferase (R01354), EC 6.2.1.1
   Adenosine 5-triphosphate + 2 H+, proton + Propanoate <-> Diphosphate, Pyrophosphate + Propionyladenylate  (chloroplast)
   Genes: LOC104423091 or lcl_NC_052618.1_prot_XP_010066386.2_1958 or lcl_NC_052618.1_prot_XP_039172988.1_1959

5. aldose reductase (methylglyoxal) (R02528), EC 1.1.1.-
   NADPH + H+, proton + Methylglyoxal -> NADP+ + Hydroxyacetone  (chloroplast)
   Genes: lcl_NC_052614.1_prot_XP_010047290.2_484 or lcl_NC_052617.1_prot_XP_010062372.1_3100 or lcl_NC_052618.1_prot_XP_010067082.1_2805 or lcl_NC_052622.1_prot_XP_010035847.2_1106
   Note: Imported from aragem model, gpr from Uniprot

6. 3-hydroxypropanoate:NAD+ oxidoreductase (R01608), EC 1.1.1.59
   NAD+ + 3-Hydroxypropanoate <-> NADH + H+, proton + 3-Oxopropanoate  (chloroplast)
   Note: Evidence and GPR from Uniprot or BRENDA

7. malonyl-CoA carboxy-lyase (acetyl-CoA-forming) (R00233), EC 4.1.1.9
   H+, proton + [FA0705] CoA 3:1;O2 [Malonyl-Coenzyme A] -> CO2, carbon dioxide + [FA0705] CoA 2:0 [Acetyl coenzyme A]  (chloroplast)
   Genes: Potri.004G005500 or Potri.011G010400
   Note: Evidence and GPR from Uniprot or BRENDA

8. (2S,3R)-3-hydroxybutane-1,2,3-tricarboxylate hydro-lyase (R04425), EC 4.2.1.99
   (2S,3R)-3-Hydroxybutane-1,2,3-tricarboxylate -> H2O, water + (Z)-But-2-ene-1,2,3-tricarboxylate  (chloroplast)
   Genes: lcl_NC_052612.1_prot_XP_010046497.1_2236 or lcl_NC_052620.1_prot_XP_039158204.1_2614
   Note: Evidence and GPR from Uniprot or BRENDA

9. methylmalonyl-CoA epimerase (R02765), EC 5.1.99.1
   (R)-Methylmalonyl-CoA -> (S)-Methylmalonyl-CoA  (chloroplast)
   Genes: Potri.018G056200
   Note: Evidence and GPR from Uniprot or BRENDA

Genes: LOC104423091, lcl_NC_052618.1_prot_XP_010066386.2_1958, lcl_NC_052618.1_prot_XP_039172988.1_1959, lcl_NC_052616.1_prot_XP_010042063.2_3636, lcl_NC_052614.1_prot_XP_010024830.2_2588, lcl_NC_052615.1_prot_XP_010053589.1_2115, lcl_NC_052614.1_prot_XP_010047334.2_529, lcl_NC_052614.1_prot_XP_010049196.2_3433, lcl_NC_052614.1_prot_XP_010047290.2_484, lcl_NC_052617.1_prot_XP_010062372.1_3100, lcl_NC_052618.1_prot_XP_010067082.1_2805, lcl_NC_052622.1_prot_XP_010035847.2_1106, lcl_NC_052613.1_prot_XP_010029889.2_565, lcl_NC_052612.1_prot_XP_010046497.1_2236, lcl_NC_052620.1_prot_XP_039158204.1_2614, Potri.018G056200, Potri.004G005500, Potri.011G010400